Histidine metabolism in Methanosarcina barkeri str. Fusaro
Subsystem of Methanosarcina barkeri str. fusaro SEED model (ModelSEED/ProjectNotebooks), a genome-scale metabolic model of Methanosarcina barkeri str. Fusaro. It holds 9 reactions and 10 genes.
The model file names no subsystems; reactions are grouped by the subsystem or pathway that their identifiers have in BiGG, VMH, KEGG or MetaCyc, so a group may be only a fragment of its pathway.

- ATP + PRPP -> PPi + Phosphoribosyl-ATP in the cytosol. 1-(5-Phospho-D-ribosyl)-ATP:pyrophosphate phosphoribosyl-transferase (EC 2.4.2.17), encoded by MBd3966.
- H2O + Phosphoribosyl-ATP -> PPi + Phosphoribosyl-AMP in the cytosol. Phosphoribosyl-ATP pyrophosphohydrolase (EC 3.6.1.31), encoded by MBd2406.
- H2O + Phosphoribosyl-AMP -> phosphoribosylformiminoaicar-phosphate in the cytosol. 1-(5-phospho-D-ribosyl)-AMP 1,6-hydrolase (EC 3.5.4.19), encoded by MBd4095.
- phosphoribosylformiminoaicar-phosphate -> phosphoribulosylformimino-AICAR-phosphate in the cytosol. N-(5'-Phospho-D-ribosylformimino)-5-amino-1- (EC 5.3.1.16), encoded by (MBd3967) or (MBd3312).
- L-Glutamine + phosphoribulosylformimino-AICAR-phosphate -> L-Glutamate + H+ + D-erythro-imidazol-glycerol-phosphate + AICAR in the cytosol. Imidazole-glycerol-3-phosphate synthase (EC 2.4.2.-), encoded by MBd3908 and MBd1809.
- L-Glutamate + imidazole acetol-phosphate -> 2-Oxoglutarate + L-histidinol-phosphate in the cytosol. 5-Amino-2-oxopentanoate:2-oxoglutarate aminotransferase (EC 2.6.1.9), encoded by MBd4046.
- H2O + L-histidinol-phosphate -> Phosphate + H+ + L-Histidinol in the cytosol. L-Histidinol-phosphate phosphohydrolase (EC 3.1.3.15), encoded by MBd3968.
- D-erythro-imidazol-glycerol-phosphate -> H2O + imidazole acetol-phosphate in the cytosol. D-erythro-1-(Imidazol-4-yl)glycerol 3-phosphate hydro-lyase (EC 4.2.1.19), encoded by MBd3968.
- H+ + L-Histidine -> CO2 + Histamine in the cytosol. L-Histidine carboxy-lyase (EC 4.1.1.22), encoded by MBd2748.